One subsystem of S16_minglc_871_04-11-2021 (andreas-wagner-uzh/community-assembly-2022), a genome-scale metabolic model of an organism or community that the file does not name: 10 reactions.
The model file names no subsystems; reactions are grouped by the subsystem or pathway that their identifiers have in BiGG, VMH, KEGG or MetaCyc, so a group may be only a fragment of its pathway.

1. 5-(Methylthio)-2,3-dioxopentyl-phosphate phosphohydrolase
   H2O + 2,3-diketo5-methylthio-1-phosphopentane => Phosphate + 1,2-dihydroxy-3-keto-5-methylthiopentene  (cytosol)

2. 2,3-diketo-5-methylthiopentyl-1-phosphate enolase
   2,3-diketo5-methylthio-1-phosphopentane => 2-Hydroxy-3-keto-5-methylthiopentenyl-1-phosphate  (cytosol)

3. S-Adenosyl-L-methionine methylthioadenosine-lyase
   S-Adenosyl-L-methionine => 5mta + 1-Aminocyclopropane-1-carboxylate  (cytosol)

4. 1-aminocyclopropane-1-carboxylate oxygenase (ethylene-forming)
   O2 + L-Ascorbate + 1-Aminocyclopropane-1-carboxylate => 2 H2O + CO2 + H+ + HCN + Dehydroascorbate + Ethylene  (cytosol)

5. O-Acetyl-L-homoserine succinate-lyase (adding cysteine)
   L-Cysteine + O-Acetyl-L-homoserine => Acetate + (2R)-2-azaniumyl-4-{[(2R)-2-azaniumyl-2-carboxylatoethyl]sulfanyl}butanoate  (cytosol)

6. O-Succinyl-L-homoserine succinate-lyase (adding cysteine)
   H2S + O-Succinyl-L-homoserine => Succinate + Homocysteine  (cytosol)

7. L-Cysteine L-homocysteine-lyase (deaminating)
   H2O + L-Cysteine <=> NH3 + Pyruvate + H2S  (cytosol)

8. O-phospho-L-serine:hydrogen-sulfide
   H2S + pser-L => Phosphate + L-Cysteine  (cytosol)

9. L-Cysteine:2-oxoglutarate aminotransferase
   2-Oxoglutarate + L-Cysteine <=> L-Glutamate + mercppyr  (cytosol)

10. O-Acetyl-L-homoserine acetate-lyase (adding methanethiol)
   H2S + O-Acetyl-L-homoserine => Acetate + Homocysteine  (cytosol)

Subsystem: Cysteine and methionine metabolism